# 1-Acyl-sn-glycero-3-phosphoethanolamine (N-C16:0) metabolism (SMP0682924)

Organism: Mycoplasma penetrans
Category: Metabolite Pathway / Metabolic
Propagated by homology from SMP0653487

## Description
The metabolism of 1-Acyl-sn-glycero-3-phosphoethanolamine compounds represents a tightly coordinated sequence of biosynthetic and degradative processes that connect lipid metabolism with central carbon pathways such as glycolysis. The pathway typically begins with the formation of glycerol 3-phosphate, generated through the NADPH-dependent reduction of dihydroxyacetone phosphate (DHAP) by glycerol-3-phosphate dehydrogenase, linking the lipid pathway to glycolytic intermediates. This glycerol 3-phosphate then serves as a foundational scaffold for phospholipid biosynthesis. In the first acylation step, glycerol-3-phosphate acyltransferase transfers an acyl group from a corresponding acyl-CoA (such as lauroyl-, myristoyl-, or palmitoyl-CoA) to the sn-1 position, producing a lysophosphatidic acid (LysoPA) species. A second acyl chain, typically unsaturated, is added at the sn-2 position by 1-acylglycerol-3-phosphate O-acyltransferase, forming a fully acylated phosphatidic acid (PA). This PA is then activated by CDP-diglyceride synthetase using cytidine triphosphate (CTP) to yield CDP-diacylglycerol (CDP-DG), a key intermediate in the biosynthesis of phospholipids. Through the action of phosphatidylserine synthase, L-serine is incorporated to form phosphatidylserine (PS), which is subsequently decarboxylated by phosphatidylserine decarboxylase to produce phosphatidylethanolamine (PE). This PE can then undergo N-acylation of its ethanolamine headgroup, catalyzed by phospholipase A1, which transfers an additional acyl group (often saturated) from an acyl-CoA to form 1-Acyl-sn-glycero-3-phosphoethanolamine (N-acyl-PE). At this point, the N-acyl-PE molecule may function as a membrane-associated signaling or structural lipid. However, it can also be routed back into central metabolism. Glycerophosphoryl diester phosphodiesterase hydrolyzes the compound to yield 1-acyl-sn-glycerol 3-phosphate, ethanolamine, and a proton. The liberated ethanolamine is further catabolized by ethanolamine ammonia-lyase, which converts it into acetaldehyde and ammonia. Acetaldehyde is then oxidized by acetaldehyde dehydrogenase in the presence of NAD⁺ and Coenzyme A to form acetyl-CoA, a core metabolic intermediate that feeds directly into the TCA cycle or glycolysis via the acetyl-CoA.